One subsystem of Path2Models BMID000000142506, a genome-scale metabolic model of Neisseria meningitidis serogroup B (strain G2136): 14 reactions and 10 genes.
The model assigns no subsystems; reactions are grouped by the KEGG pathway of their KEGG reaction, so a group may be only a fragment of its pathway. Arrows are two-way because the pipeline did not curate directions.

1. UDP-N-acetylmuramoyl-L-alanyl-D-glutamyl-meso-2,6-diaminoheptanedioate:D-alanyl-D-alanine ligase(ADP-forming), EC 6.3.2.10, 6.3.2.15
   H(+) + UDP-N-acetylmuramoyl-L-alanyl-D-glutamyl-6-carboxy-L-lysyl-D-alanyl-D-alanine + ADP + phosphate ⇌ UDP-N-acetylmuramoyl-L-alanyl-D-gamma-glutamyl-meso-2,6-diaminoheptanedioate(4-) + ATP + D-alanyl-D-alanine  (intracellular)
   Genes: NMBG2136_1686

2. D-alanine:D-alanine ligase (ADP-forming), EC 6.3.2.4
   H(+) + D-alanyl-D-alanine + ADP + phosphate ⇌ 2 D-alanine zwitterion + ATP  (intracellular)
   Genes: NMBG2136_1677

3. UDP-N-acetylmuramoyl-L-alanyl-D-glutamyl-L-lysine:alanyl-D-alanine ligase (ADP-forming), EC 6.3.2.10
   H(+) + ADP + UDP-N-acetyl-alpha-D-muramoyl-L-alanyl-gamma-D-glutamyl-L-lysyl-D-alanyl-D-alanine + phosphate ⇌ ATP + D-alanyl-D-alanine + UDP-N-acetylmuramoyl-L-alanyl-D-gamma-glutamyl-L-lysine(3-)  (intracellular)
   Genes: NMBG2136_1686

4. UDP-N-acetylmuramoyl-L-alanyl-D-glutamate:(L)-meso-2,6-diaminoheptanedioate gamma-ligase (ADP-forming), EC 6.3.2.13
   H(+) + UDP-N-acetylmuramoyl-L-alanyl-D-gamma-glutamyl-meso-2,6-diaminoheptanedioate(4-) + ADP + phosphate ⇌ ATP + meso-2,6-diaminopimelic acid dizwitterion + UDP-N-acetylmuramoyl-L-alanyl-D-glutamate(4-)  (intracellular)
   Genes: NMBG2136_1688

5. UDP-N-acetylmuramoyl-L-alanine:D-glutamate ligase(ADP-forming), EC 6.3.2.9
   H(+) + ADP + phosphate + UDP-N-acetylmuramoyl-L-alanyl-D-glutamate(4-) ⇌ UDP-N-acetylmuramoyl-L-alaninate(3-) + ATP + D-glutamate  (intracellular)
   Genes: NMBG2136_1682

6. UDP-N-acetylmuramate:L-alanine ligase (ADP-forming), EC 6.3.2.8
   H(+) + UDP-N-acetylmuramoyl-L-alaninate(3-) + ADP + phosphate ⇌ ATP + L-alanine zwitterion + UDP-N-acetyl-alpha-D-muramate  (intracellular)
   Genes: NMBG2136_1679

7. UDP-N-acetylmuramate:NADP+ oxidoreductase, EC 1.1.1.158
   H(+) + NADH(2-) + UDP-N-acetyl-3-O-(1-carboxylatovinyl)-alpha-D-glucosamine ⇌ UDP-N-acetyl-alpha-D-muramate + NAD(+)  (intracellular)
   Genes: NMBG2136_0759

8. UDP-N-acetylmuramate:NADP+ oxidoreductase, EC 1.1.1.158
   H(+) + UDP-N-acetyl-3-O-(1-carboxylatovinyl)-alpha-D-glucosamine + NADPH ⇌ NADP(+) + UDP-N-acetyl-alpha-D-muramate  (intracellular)
   Genes: NMBG2136_0759

9. undecaprenyl-diphosphate phosphohydrolase, EC 3.6.1.27
   H2O + Undecaprenyl diphosphate ⇌ H(+) + ditrans,octacis-undecaprenyl phosphate + phosphate  (intracellular)
   Genes: NMBG2136_1696

10. UDPMurAc(oyl-L-Ala-D-gamma-Glu-L-Lys-D-Ala-D-Ala):undecaprenyl-phosphate phospho-N-acetylmuramoyl-pentapeptide-transferase, EC 2.7.8.13
   undecaprenyldiphosphonato-N-acetylmuramoyl-L-alanyl-D-gamma-glutamyl-L-lysyl-D-alanyl-D-alanine + UMP(2-) ⇌ UDP-N-acetyl-alpha-D-muramoyl-L-alanyl-gamma-D-glutamyl-L-lysyl-D-alanyl-D-alanine + ditrans,octacis-undecaprenyl phosphate  (intracellular)
   Genes: NMBG2136_1684

11. UDP-N-acetylmuramoyl-L-alanyl-gamma-D-glutamyl-meso-2,6-diaminopimeloyl-D-alanyl-D-alanine:undecaprenyl-phosphate phospho-N-acetylmuramoyl-pentapeptide-transferase, EC 2.7.8.13
   UDP-N-acetylmuramoyl-L-alanyl-D-glutamyl-6-carboxy-L-lysyl-D-alanyl-D-alanine + ditrans,octacis-undecaprenyl phosphate ⇌ N-acetylmuramoyl-L-alanyl-D-glutamyl-meso-2,6-diaminopimelyl-D-alanyl-D-alanine-diphosphoundecaprenol + UMP(2-)  (intracellular)
   Genes: NMBG2136_1684

12. UDP-N-acetyl-D-glucosamine:undecaprenyl-diphospho-N-acetylmuramoyl-L-alanyl-gamma-D-glutamyl-meso-2,6-diaminopimeloyl-D-alanyl-D-alanine 4-beta-N-acetylglucosaminlytransferase, EC 2.4.1.227
   H(+) + N-acetylmuramoyl-L-alanyl-D-glutamyl-meso-2,6-diaminopimelyl-D-alanyl-D-alanine-diphosphoundecaprenyl-N-acetylglucosamine + UDP ⇌ N-acetylmuramoyl-L-alanyl-D-glutamyl-meso-2,6-diaminopimelyl-D-alanyl-D-alanine-diphosphoundecaprenol + UDP-N-acetyl-alpha-D-glucosamine(2-)  (intracellular)
   Genes: NMBG2136_1680

13. Phosphoenolpyruvate:UDP-N-acetyl-D-glucosamine 1-carboxyvinyl-transferase, EC 2.5.1.7
   UDP-N-acetyl-alpha-D-glucosamine(2-) + phosphoenolpyruvate ⇌ UDP-N-acetyl-3-O-(1-carboxylatovinyl)-alpha-D-glucosamine + phosphate  (intracellular)
   Genes: NMBG2136_0011

14. UDP-N-acetyl-D-glucosamine:N-acetyl-alpha-D-muramyl(oyl-L-Ala-gamma-D-Glu-L-Lys-D-Ala-D-Ala)-diphosphoundecaprenol 4-beta-N-acetylglucosaminlytransferase, EC 2.4.1.227
   H(+) + undecaprenyldiphosphonato-N-acetyl-(N-acetylglucosaminyl)muramoyl-L-alanyl-gamma-D-glutamyl-L-lysyl-D-alanyl-D-alanine + UDP ⇌ undecaprenyldiphosphonato-N-acetylmuramoyl-L-alanyl-D-gamma-glutamyl-L-lysyl-D-alanyl-D-alanine + UDP-N-acetyl-alpha-D-glucosamine(2-)  (intracellular)
   Genes: NMBG2136_1680

Genes: NMBG2136_1686, NMBG2136_1688, NMBG2136_1679, NMBG2136_1682, NMBG2136_1677, NMBG2136_0011, NMBG2136_0759, NMBG2136_1696, NMBG2136_1680, NMBG2136_1684

Subsystem: Peptidoglycan biosynthesis